Cardiolipin Biosynthesis CL(10:0/17:0/17:0/24:0) (SMP0178389)

Organism: Homo sapiens
Category: Metabolite Pathway / Metabolic

Description:
Cardiolipin (CL) is an important component of the inner mitochondrial membrane where it constitutes about 20% of the total lipid composition. It is essential for the optimal function of numerous enzymes that are involved in mitochondrial energy metabolism (Wikipedia). Cardiolipin biosynthesis occurs mainly in the mitochondria, but there also exists an alternative synthesis route for CDP-diacylglycerol that takes place in the endoplasmic reticulum. This second route may supplement this pathway. All membrane-localized enzymes are coloured dark green in the image. First, dihydroxyacetone phosphate (or glycerone phosphate) from glycolysis is used by the cytosolic enzyme glycerol-3-phosphate dehydrogenase [NAD(+)] to synthesize sn-glycerol 3-phosphate. Second, the mitochondrial outer membrane enzyme glycerol-3-phosphate acyltransferase esterifies an acyl-group to the sn-1 position of sn-glycerol 3-phosphate to form 1-acyl-sn-glycerol 3-phosphate (lysophosphatidic acid or LPA). Third, the enzyme 1-acyl-sn-glycerol-3-phosphate acyltransferase converts LPA into phosphatidic acid (PA or 1,2-diacyl-sn-glycerol 3-phosphate) by esterifying an acyl-group to the sn-2 position of the glycerol backbone. PA is then transferred to the inner mitochondrial membrane to continue cardiolipin synthesis. Fourth, magnesium-dependent phosphatidate cytidylyltransferase catalyzes the conversion of PA into CDP-diacylglycerol. Fifth, CDP-diacylglycerol--glycerol-3-phosphate 3-phosphatidyltransferase synthesizes phosphatidylglycerophosphate (PGP). Sixth, phosphatidylglycerophosphatase and protein-tyrosine phosphatase dephosphorylates PGP to form phosphatidylglycerol (PG). Last, cardiolipin synthase catalyzes the synthesis of cardiolipin by transferring a phosphatidyl group from a second CDP-diacylglycerol to PG. It requires a divalent metal cation cofactor.

References:
PMID 16678169, PMID 21173190, PMID 22409430, PMID 16460752, PMID 24549054, PMID 7772607, PMID 14702039, PMID 17974005